Phosphatidylethanolamine Biosynthesis PE(15:0/22:5(7Z,10Z,13Z,16Z,19Z)) (SMP0015139, PW016011)

Organism: Homo sapiens
Category: Metabolite Pathway / Metabolic

Reactions and transport:
1. Ethanolamine + Adenosine triphosphate => Adenosine diphosphate + Hydrogen Ion + O-Phosphoethanolamine; catalyst: Choline kinase alpha (CHKA); EC 2.7.1.82
2. Cytidine triphosphate + O-Phosphoethanolamine => CDP-Ethanolamine + Pyrophosphate; catalyst: Ethanolamine-phosphate cytidylyltransferase (PCYT2); EC 2.7.7.14
3. CDP-Ethanolamine + DG(15:0/22:5(7Z,10Z,13Z,16Z,19Z)/0:0) => Cytidine monophosphate + PE(15:0/22:5(7Z,10Z,13Z,16Z,19Z)); catalyst: Choline/ethanolaminephosphotransferase 1 (CEPT1)
4. L-Serine + PC(15:0/22:5(7Z,10Z,13Z,16Z,19Z)) => Choline + PS(15:0/22:5(7Z,10Z,13Z,16Z,19Z)); catalyst: Phosphatidylserine synthase 1 (PTDSS1); EC 2.7.8.-
5. PS(15:0/22:5(7Z,10Z,13Z,16Z,19Z)) => PE(15:0/22:5(7Z,10Z,13Z,16Z,19Z)) + Carbon dioxide; catalyst: Phosphatidylserine decarboxylase proenzyme (PISD)

Linked pathways:
Phosphatidylcholine Biosynthesis via PC(15:0/22:5(7Z,10Z,13Z,16Z,19Z))

Proteins:
Phosphatidylserine synthase 1 (PTDSS1, P48651); Phosphatidylserine decarboxylase proenzyme (PISD, Q9UG56); Ethanolamine-phosphate cytidylyltransferase (PCYT2, Q99447); Choline/ethanolaminephosphotransferase 1 (CEPT1, Q9Y6K0); Choline kinase alpha (CHKA, P35790)

Metabolites:
Adenosine diphosphate; Adenosine triphosphate; CDP-Ethanolamine; Carbon dioxide; Choline; Cytidine monophosphate; Cytidine triphosphate; DG(15:0/22:5(7Z,10Z,13Z,16Z,19Z)/0:0); Ethanolamine; Hydrogen Ion; L-Serine; O-Phosphoethanolamine; PC(15:0/22:5(7Z,10Z,13Z,16Z,19Z)); PE(15:0/22:5(7Z,10Z,13Z,16Z,19Z)); PS(15:0/22:5(7Z,10Z,13Z,16Z,19Z)); Pyrophosphate

Description:
Phosphatidylethanolamines (PE) are a class of phospholipids that incorporate a phosphoric acid headgroup into a diacylglycerol backbone. They are the second most abundant phospholipid in eukaryotic cell membranes, and contrary to phosphatidylcholine, it is concentrated with phosphatidylserine in the cell membrane's inner leaflet. In Homo sapiens, there exist two phosphatidylethanolamine biosynthesis pathways. In the visualization, all enzymes that are dark green in colour are membrane-localized. The first pathway synthesizes phosphatidylethanolamine from ethanolamine via the Kennedy pathway. First, the cytosol-localized enzyme choline/ethanolamine kinase catalyzes the conversion of choline into phosphocholine. Second, choline-phosphate cytidylyltransferase, localized to the endoplasmic reticulum membrane, catalyzes the conversion of phosphocholine to CDP-choline. Last, choline/ethanolaminephosphotransferase catalyzes phosphatidylcholine biosynthesis from CDP-choline. It requires either magnesium or manganese ions as cofactors. Phosphatidylethanolamine is also synthesized from phosphatidylserine at the mitochondrial inner membrane by phosphatidylserine decarboxylase. Phosphatidylserine, itself, is synthesized using a base-exchange reaction with phosphatidylcholine. This reaction is catalyzed by phosphatidylserine synthase which is located in the endoplasmic reticulum membrane.

References:
PMID 22791820, PMID 10893425, PMID 19915674, PMID 1618328, PMID 16554811, PMID 15489334, PMID 9083101, PMID 14702039